model (SysBioChalmers/EnzymeConstrained_humanModels): Exchange/demand reactions (part 2 of 5)
Organism: Homo sapiens
1234 reactions and 15 genes.

334. Demand for gncore  2, Golgi Apparatus (DM_gncore2_g_)
   glcnac-alpha-1,4-core 2 [Golgi apparatus] -> glcnac-alpha-1,4-core 2 [boundary] Closed in the default model.

335. Demand for  Glycophosphatidylinositol (Gpi) Signal Sequence (C-Terminal Peptide),  Endoplasmatic Reticulum (DM_gpi_sig_er_)
   gpi_sig [endoplasmic reticulum] -> gpi_sig [boundary] Closed in the default model.

336. Demand for  Phosphoethanolaminyl-Trimannosyl-Glucosaminyl-Acylphosphatidylinositol (H6),  Endoplasmatic Reticulum (DM_m_em_3gacpail_prot_hs_r_)
   m3gacpail_prot heparan sulfate [endoplasmic reticulum] -> m3gacpail_prot heparan sulfate [boundary] Closed in the default model.

337. Demand for  ({[(mannosyl),(phosphoethanolaminyl)]-dimannosyl},{phosphoethanolaminyl})-mannosyl-glucosaminyl-acylphosphatidylinositol-Protein (M4B),  Endoplasmatic Reticulum (DM_mem2emgacpail_prot_hs_r_)
   mem2emgacpail_prot heparan sulfate [endoplasmic reticulum] -> mem2emgacpail_prot heparan sulfate [boundary] Closed in the default model.

338. Demand for Ser/Thr, Lysosomal (DM_Ser_Thr_ly_)
   Protein-Linked Serine Or Threonine Residue (O-Glycosylation Site) [lysosome] -> Protein-Linked Serine Or Threonine Residue (O-Glycosylation Site) [boundary] Closed in the default model.

339. Demand for Ser-Gly/Ala-X-Gly, Lysosomal (DM_Ser_Gly_Ala_X_Gly_ly_)
   [protein]-L-serine [lysosome] -> [protein]-L-serine [boundary] Closed in the default model.

340. Demand for  Spermine,  Cytosolic (DM_sprm_c_)
   spermine [cytosol] -> spermine [boundary] Closed in the default model.

341. Demand for  Sialyl-Tn Antigen,  Golgi Apparatus (DM_sTn_antigen_g_)
   sialyl-Tn antigen [Golgi apparatus] -> sialyl-Tn antigen [boundary] Closed in the default model.

342. Demand for  T-Antigen (Core 1),  Golgi Apparatus (DM_T_antigen_g_)
   T-antigen [Golgi apparatus] -> T-antigen [boundary] Closed in the default model.

343. Demand for Gamma-Tocopherol (DM_yvite_c_)
   gamma-tocopherol [cytosol] -> gamma-tocopherol [boundary] Closed in the default model.

344. Exchange of 1 Acyl Phosphoglycerol (EX_1glyc_hs[e])
   1 Acyl Phosphoglycerol [extracellular] <-> 1 Acyl Phosphoglycerol [boundary]

345. Exchange of Adrenic Acid (EX_adrn[e])
   adrenic acid [extracellular] <-> adrenic acid [boundary]

346. Exchange of Arachidate (EX_arach[e])
   eicosanoate [extracellular] <-> eicosanoate [boundary]

347. Exchange of Nc20:4 (EX_arachd[e])
   arachidonate [extracellular] <-> arachidonate [boundary]

348. Exchange of ATP (EX_atp[e])
   ATP [extracellular] <-> ATP [boundary]

349. Exchange of Clupanodonic Acid (Docosapentaenoic (N-3)) (EX_clpnd[e])
   DPA [extracellular] <-> DPA [boundary]

350. Exchange of Nc22:6 (EX_crvnc[e])
   DHA [extracellular] <-> DHA [boundary]

351. Exchange of Diglyceride (EX_dag_hs[e])
   1,2-diacylglycerol-LD-TAG pool [extracellular] <-> 1,2-diacylglycerol-LD-TAG pool [boundary]

352. Exchange of Docosa-4, 7, 10, 13, 16-Pentaenoic Acid (N-6) (EX_dcsptn1[e])
   (4Z,7Z,10Z,13Z,16Z)-DPA [extracellular] <-> (4Z,7Z,10Z,13Z,16Z)-DPA [boundary]

353. Exchange of Dihomo-Gamma-Linolenic Acid (N-6) (EX_dlnlcg[e])
   dihomo-gamma-linolenate [extracellular] <-> dihomo-gamma-linolenate [boundary]

354. Exchange of Eicosatetranoic Acid (EX_eicostet[e])
   omega-3-arachidonic acid [extracellular] <-> omega-3-arachidonic acid [boundary]

355. Exchange of Elaidic Acid (EX_elaid[e])
   elaidate [extracellular] <-> elaidate [boundary]

356. Exchange of Glycogen, Structure 2 (Glycogenin-1, 6-{7[1, 4-Glc], 4[1, 4-Glc]}) (EX_glygn2[e])
   glycogenin G4G7 [extracellular] <-> glycogenin G4G7 [boundary]

357. Exchange of Glycogen, Structure 4 (Glycogenin-1, 6-{2[1, 4-Glc], [1, 4-Glc]}) (EX_glygn4[e])
   Glycogen, Structure 4 (Glycogenin-1,6-{2[1,4-Glc], [1,4-Glc]}) [extracellular] <-> Glycogen, Structure 4 (Glycogenin-1,6-{2[1,4-Glc], [1,4-Glc]}) [boundary]

358. Exchange of Glycogen, Structure 5 (Glycogenin-2[1, 4-Glc]) (EX_glygn5[e])
   Glycogen, Structure 5 (Glycogenin-2[1,4-Glc]) [extracellular] <-> Glycogen, Structure 5 (Glycogenin-2[1,4-Glc]) [boundary]

359. Exchange of Hexadecanoate (N-C16:0) (EX_hdca[e])
   palmitate [extracellular] <-> palmitate [boundary]

360. Exchange of Hexadecenoate (N-C16:1) (EX_hdcea[e])
   palmitolate [extracellular] <-> palmitolate [boundary]

361. Exchange of Hexacosanoate (N-C26:0) (EX_hexc[e])
   cerotic acid [extracellular] <-> cerotic acid [boundary]

362. Exchange of Histamine (EX_hista[e])
   histamine [extracellular] <-> histamine [boundary]

363. Exchange of Heptadecanoate (EX_hpdca[e])
   margaric acid [extracellular] <-> margaric acid [boundary]

364. Exchange of Lignoceric Acid (EX_lgnc[e])
   lignocerate [extracellular] <-> lignocerate [boundary]

365. Exchange of Linoelaidic Acid (EX_lneldc[e])
   (6Z,9Z)-octadecadienoic acid [extracellular] <-> (6Z,9Z)-octadecadienoic acid [boundary]

366. Exchange of Gamma-Linolenic Acid (EX_lnlncg[e])
   gamma-linolenate [extracellular] <-> gamma-linolenate [boundary]

367. Exchange of Lysophosphatidylcholine (EX_lpchol_hs[e])
   2-lysolecithin pool [extracellular] <-> 2-lysolecithin pool [boundary]

368. Exchange of Monoacylglycerol 2 (Homo Sapiens) (EX_mag_hs[e])
   1-acylglycerol-3P-LD-TG1 pool [extracellular] <-> 1-acylglycerol-3P-LD-TG1 pool [boundary]

369. Exchange of Nervonic Acid (EX_nrvnc[e])
   nervonic acid [extracellular] <-> nervonic acid [boundary]

370. Exchange of Octadecanoate (N-C18:0) (EX_ocdca[e])
   stearate [extracellular] <-> stearate [boundary]

371. Exchange of Octadecenoate (N-C18:1) (EX_ocdcea[e])
   oleate [extracellular] <-> oleate [boundary]

372. Exchange of Phosphatidylcholine (Homo Sapiens) (EX_pchol_hs[e])
   PC-LD pool [extracellular] <-> PC-LD pool [boundary]

373. Exchange of Phosphatidylethanolamine (EX_pe_hs[e])
   PE-LD pool [extracellular] <-> PE-LD pool [boundary]

374. Exchange of Phosphatidylglycerol (Homo Sapiens) (EX_pglyc_hs[e])
   PG-CL pool [extracellular] <-> PG-CL pool [boundary]

375. Exchange of Phosphatidylserine (Homo Sapiens) (EX_ps_hs[e])
   PS-LD pool [extracellular] <-> PS-LD pool [boundary]

376. Exchange of Pentadecanoate (EX_ptdca[e])
   pentadecylic acid [extracellular] <-> pentadecylic acid [boundary]

377. Exchange of R Total (EX_Rtotal[e])
   R Total [extracellular] <-> R Total [boundary]

378. Exchange of R Total 2 Position (EX_Rtotal2[e])
   R Total 2 Position [extracellular] <-> R Total 2 Position [boundary]

379. Exchange of R Total 3 Position (EX_Rtotal3[e])
   R Total 3 Position [extracellular] <-> R Total 3 Position [boundary]

380. Exchange of Stearidonic Acid (EX_strdnc[e])
   stearidonic acid [extracellular] <-> stearidonic acid [boundary]

381. Exchange of Triacylglycerol (Homo Sapiens) (EX_tag_hs[e])
   TAG-VLDL pool [extracellular] <-> TAG-VLDL pool [boundary]

382. Exchange of Tetracosahexaenoic Acid, N-3 (EX_tethex3[e])
   (6Z,9Z,12Z,15Z,18Z,21Z)-THA [extracellular] <-> (6Z,9Z,12Z,15Z,18Z,21Z)-THA [boundary]

383. Exchange of Tetracosapentaenoic Acid, N-3 (EX_tetpent3[e])
   (9Z,12Z,15Z,18Z,21Z)-TPA [extracellular] <-> (9Z,12Z,15Z,18Z,21Z)-TPA [boundary]

384. Exchange of Tetracosapentaenoic Acid, N-6 (EX_tetpent6[e])
   (6Z,9Z,12Z,15Z,18Z)-TPA [extracellular] <-> (6Z,9Z,12Z,15Z,18Z)-TPA [boundary]

385. Exchange of Tetracosatetraenoic Acid N-6 (EX_tettet6[e])
   (9Z,12Z,15Z,18Z)-TTA [extracellular] <-> (9Z,12Z,15Z,18Z)-TTA [boundary]

386. Exchange of Timnodonic Acid (EX_tmndnc[e])
   EPA [extracellular] <-> EPA [boundary]

387. Exchange of Tetradecanoate (N-C14:0) (EX_ttdca[e])
   myristic acid [extracellular] <-> myristic acid [boundary]

388. Exchange of Tyr-194 of Apo-Glycogenin Protein (Primer for Glycogen Synthesis) (EX_Tyr_ggn[e])
   Tyr-194 Of Apo-Glycogenin Protein (Primer For Glycogen Synthesis) [extracellular] <-> Tyr-194 Of Apo-Glycogenin Protein (Primer For Glycogen Synthesis) [boundary]

389. Exchange of Vaccenic Acid (EX_vacc[e])
   cis-vaccenic acid [extracellular] <-> cis-vaccenic acid [boundary]

390. Citrulline Sink (sink_citr[c])
   citrulline [cytosol] -> citrulline [boundary] Closed in the default model.

391. Glycophosphatidylinositol (Gpi)-Anchored Protein Precursor Sink (sink_pre_prot[r])
   glycophosphatidylinositol-(GPI)-anchored-protein-precursor [endoplasmic reticulum] -> glycophosphatidylinositol-(GPI)-anchored-protein-precursor [boundary] Closed in the default model.

392. Exchange of 4-Ammoniobutanal (EX_4abutn[e])
   4-aminobutanal [extracellular] <-> 4-aminobutanal [boundary]

393. Exchange of 7, 8-Dihydroneopterin 3-Triphosphate (EX_ahdt[e])
   6-[(1S,2R)-1,2-dihydroxy-3-triphosphooxypropyl]-7,8-dihydropterin [extracellular] <-> 6-[(1S,2R)-1,2-dihydroxy-3-triphosphooxypropyl]-7,8-dihydropterin [boundary]

394. Exchange of CTP (EX_ctp[e])
   CTP [extracellular] <-> CTP [boundary]

395. Exchange of dGMP (EX_dgmp[e])
   dGMP [extracellular] <-> dGMP [boundary]

396. Exchange of Glycerone (EX_dha[e])
   glycerone [extracellular] <-> glycerone [boundary]

397. Exchange of Glycerone Phosphate (EX_dhap[e])
   DHAP [extracellular] <-> DHAP [boundary]

398. Exchange of dTMP (EX_dtmp[e])
   dTMP [extracellular] <-> dTMP [boundary]

399. Exchange of Flavin Adenine Dinucleotide Oxidized (EX_fad[e])
   FAD [extracellular] <-> FAD [boundary]

400. Exchange of Alpha-D-Glucose 1-Phosphate (EX_g1p[e])
   glucose-1-phosphate [extracellular] <-> glucose-1-phosphate [boundary]

401. Exchange of Isomaltose (EX_HC00229[e])
   isomaltose [extracellular] <-> isomaltose [boundary]

402. Exchange of 3-Keto-Beta-D-Galactose (EX_HC01440[e])
   3-keto-beta-D-galactose [extracellular] <-> 3-keto-beta-D-galactose [boundary]

403. Exchange of Lactose-6P (EX_HC01441[e])
   lactose-6-phosphate [extracellular] <-> lactose-6-phosphate [boundary]

404. Exchange of 3-Ketolactose (EX_HC01446[e])
   3-ketolactose [extracellular] <-> 3-ketolactose [boundary]

405. Exchange of Gamma-Glutamyl-Beta-Cyanoalanine (EX_HC01577[e])
   gamma-glutamyl-beta-cyanoalanine [extracellular] <-> gamma-glutamyl-beta-cyanoalanine [boundary]

406. Exchange of Uroporphyrinogeni (EX_HC01609[e])
   uroporphyrinogen I [extracellular] <-> uroporphyrinogen I [boundary]

407. Exchange of Coproporphyrinogeni (EX_HC01610[e])
   coproporphyrinogen I [extracellular] <-> coproporphyrinogen I [boundary]

408. Exchange of Gamma-Glutamyl-3-Aminopropiononitrile (EX_HC01700[e])
   gamma-glutamyl-3-aminopropiononitrile [extracellular] <-> gamma-glutamyl-3-aminopropiononitrile [boundary]

409. Exchange of Gm2-Pool (EX_HC02160[e])
   GM2 [extracellular] <-> GM2 [boundary]

410. Exchange of Gm1-Pool (EX_HC02161[e])
   GM1 [extracellular] <-> GM1 [boundary]

411. Exchange of 5-O-Phosphonato-Alpha-D-Ribofuranosyl Diphosphate (EX_prpp[e])
   PRPP [extracellular] <-> PRPP [boundary]

412. Exchange of [ (2R, 3S, 4R, 5R)-5- (2, 4-Dioxo-1, 2, 3, 4-Tetrahydropyrimidin-1-Yl)-3, 4-Dihydroxyoxolan-2-Yl]Methyl {[ (3R, 4S, 5S, 6R)-3, 4, 5-Trihydroxy-6- (Hydroxymethyl)Oxan-2-Yl Phosphonato]Oxy}Phosphonate (EX_udpg[e])
   UDP-glucose [extracellular] <-> UDP-glucose [boundary]

413. Exchange of Prostaglandin H2 (EX_prostgh2[e])
   prostaglandin H2 [extracellular] <-> prostaglandin H2 [boundary]

414. Exchange of Prostaglandin I2 (EX_prostgi2[e])
   prostaglandin I2 [extracellular] <-> prostaglandin I2 [boundary]

415. Exchange of CDP (EX_cdp[e])
   CDP [extracellular] <-> CDP [boundary]

416. Exchange of ({[ (2R, 3S, 5R)-3-Hydroxy-5- (5-Methyl-2, 4-Dioxo-1, 2, 3, 4-Tetrahydropyrimidin-1-Yl)Oxolan-2-Yl]Methyl Phosphonato}Oxy)Phosphonate (EX_dtdp[e])
   dTDP [extracellular] <-> dTDP [boundary]

417. Exchange of L-3-Cyanoalanine (EX_HC00955[e])
   L-3-cyanoalanine [extracellular] <-> L-3-cyanoalanine [boundary]

418. Exchange of Antitrypsin (EX_HC00003[e])
   antitrypsin [extracellular] <-> antitrypsin [boundary]

419. Exchange of Apoa1 (EX_HC00004[e])
   apoA1 [extracellular] <-> apoA1 [boundary]

420. Exchange of Haptoglobin (EX_HC01939[e])
   haptoglobin [extracellular] <-> haptoglobin [boundary]

421. Exchange of Chitobiose (EX_HC00822[e])
   chitobiose [extracellular] <-> chitobiose [boundary]

422. Exchange of Chenodeoxycholate (EX_C02528[e])
   Chenodeoxycholate [extracellular] <-> Chenodeoxycholate [boundary]

423. Exchange of Taurolithocholate (EX_HC02192[e])
   taurolithocholate [extracellular] <-> taurolithocholate [boundary]

424. Exchange of Glycolithocholate (EX_HC02193[e])
   glycolithocholate [extracellular] <-> glycolithocholate [boundary]

425. Exchange of Tauroursodeoxycholate (EX_HC02195[e])
   tauroursodeoxycholate [extracellular] <-> tauroursodeoxycholate [boundary]

426. Exchange of Glycoursodeoxycholate (EX_HC02196[e])
   glycoursodeoxycholate [extracellular] <-> glycoursodeoxycholate [boundary]

427. Chenodeoxycholic acid 3-sulfate exchange (EX_HC02220[e])
   sulfochenodeoxycholate [extracellular] <-> sulfochenodeoxycholate [boundary]

428. Exchange of Glutathionyl-Leuc4 (EX_HC02199[e])
   glutathionyl-leukotriene C4 [extracellular] <-> glutathionyl-leukotriene C4 [boundary]

429. Exchange of S-Glutathionyl-2-4-Dinitrobenzene (EX_HC02200[e])
   S-glutathionyl-2-4-dinitrobenzene [extracellular] <-> S-glutathionyl-2-4-dinitrobenzene [boundary]

430. Exchange of S-Glutathionyl-Ethacrynic-Acid (EX_HC02201[e])
   S-glutathionyl-ethacrynic acid [extracellular] <-> S-glutathionyl-ethacrynic acid [boundary]

431. Exchange of Lithocholate (EX_HC02191[e])
   lithocholate [extracellular] <-> lithocholate [boundary]

432. Ursodeoxycholic acid exchange (EX_HC02194[e])
   ursodeoxycholate [extracellular] <-> ursodeoxycholate [boundary]

433. Exchange of Sulfoglycolithocholate (EX_HC02197[e])
   sulfoglycolithocholate [extracellular] <-> sulfoglycolithocholate [boundary]

434. Exchange of 2-[ (4R)-4-[ (1S, 2S, 5R, 7R, 10R, 11S, 14R, 15R)-2, 15-Dimethyl-5- (Sulfonatooxy)Tetracyclo[8.7.0.0^{2, 7}.0^{11, 15}]Heptadecan-14-Yl]Pentanamido]Ethane-1-Sulfonate (EX_HC02198[e])
   sulfotaurolithocholate [extracellular] <-> sulfotaurolithocholate [boundary]

435. Exchange of Reverse-Triiodthyronine (EX_HC02187[e])
   reverse triiodthyronine [extracellular] <-> reverse triiodthyronine [boundary]

436. Exchange of Thromboxane-B2 (EX_HC02180[e])
   thromboxane B2 [extracellular] <-> thromboxane B2 [boundary]

437. Exchange of Prostaglandin A1 (EX_HC02202[e])
   prostaglandin A1 [extracellular] <-> prostaglandin A1 [boundary]

438. Exchange of Prostaglandin-A2 (EX_HC02203[e])
   prostaglandin A2 [extracellular] <-> prostaglandin A2 [boundary]

439. Exchange of Prostaglandin-B1 (EX_HC02204[e])
   prostaglandin B1 [extracellular] <-> prostaglandin B1 [boundary]

440. Exchange of Prostaglandin-B2 (EX_HC02205[e])
   prostaglandin B2 [extracellular] <-> prostaglandin B2 [boundary]

441. Exchange of Prostaglandin C1 (EX_HC02206[e])
   prostaglandin C1 [extracellular] <-> prostaglandin C1 [boundary]

442. Exchange of Prostaglandin-C2 (EX_HC02207[e])
   prostaglandin C2 [extracellular] <-> prostaglandin C2 [boundary]

443. Exchange of Prostaglandin-D1 (EX_HC02208[e])
   prostaglandin D1 [extracellular] <-> prostaglandin D1 [boundary]

444. Exchange of Prostaglandin-D3 (EX_HC02210[e])
   prostaglandin D3 [extracellular] <-> prostaglandin D3 [boundary]

445. Exchange of Prostaglandin-E3 (EX_HC02213[e])
   prostaglandin E3 [extracellular] <-> prostaglandin E3 [boundary]

446. Exchange of Prostaglandin-F1Alpha (EX_HC02214[e])
   prostaglandin F1alpha [extracellular] <-> prostaglandin F1alpha [boundary]

447. Exchange of Prostaglandin-F2Beta (EX_HC02216[e])
   prostaglandin F2beta [extracellular] <-> prostaglandin F2beta [boundary]

448. Exchange of Prostaglandin-G2 (EX_HC02217[e])
   prostaglandin G2 [extracellular] <-> prostaglandin G2 [boundary]

449. Exchange of Malonyl Coenzyme A (EX_malcoa[e])
   malonyl-CoA [extracellular] <-> malonyl-CoA [boundary]

450. Exchange of Arachidyl Coenzyme A (EX_arachcoa[e])
   eicosanoyl-CoA [extracellular] <-> eicosanoyl-CoA [boundary]

451. Exchange of Coenzyme A (EX_coa[e])
   CoA [extracellular] <-> CoA [boundary]

452. Exchange of 3-Oxodocosanoyl Coenzyme A (EX_CE2250[e])
   3-oxodocosanoyl-CoA [extracellular] <-> 3-oxodocosanoyl-CoA [boundary]

453. Exchange of Spermine Monoaldehyde (EX_CE1935[e])
   spermine monoaldehyde [extracellular] <-> spermine monoaldehyde [boundary]

454. Exchange of Spermidine Monoaldehyde 2 (EX_CE1940[e])
   spermidine monoaldehyde 2 [extracellular] <-> spermidine monoaldehyde 2 [boundary]

455. Exchange of Spermidine Dialdehyde (EX_CE1943[e])
   spermidine dialdehyde [extracellular] <-> spermidine dialdehyde [boundary]

456. Exchange of Hypothiocyanite (EX_CE2011[e])
   hypothiocyanite [extracellular] <-> hypothiocyanite [boundary]

457. Exchange of Spermidine Monoaldehyde 1 (EX_CE1939[e])
   spermidine monoaldehyde 1 [extracellular] <-> spermidine monoaldehyde 1 [boundary]

458. Exchange of Beta-Casomorphin (EX_CE2915[e])
   beta-casomorphin [extracellular] <-> beta-casomorphin [boundary]

459. Exchange of Beta-Casomorphin (1-6) (EX_CE4722[e])
   beta-casomorphin (1-6) [extracellular] <-> beta-casomorphin (1-6) [boundary]

460. Exchange of Neocasomorphin (EX_CE2916[e])
   neocasomorphin [extracellular] <-> neocasomorphin [boundary]

461. Exchange of Neocasomorphin (1-5) (EX_CE4723[e])
   neocasomorphin (1-5) [extracellular] <-> neocasomorphin (1-5) [boundary]

462. Exchange of Apelin-13 (EX_CE2917[e])
   apelin-13 [extracellular] <-> apelin-13 [boundary]

463. Exchange of Apelin (1-12) (EX_CE4724[e])
   apelin-(1-12) [extracellular] <-> apelin-(1-12) [boundary]

464. Exchange of Maltononaose (EX_CE2838[e])
   maltononaose [extracellular] <-> maltononaose [boundary]

465. Exchange of Cyanosulfurous Acid Anion (EX_CE1950[e])
   Cyanosulfurous Acid Anion [extracellular] <-> Cyanosulfurous Acid Anion [boundary]

466. Exchange of Cyanate (EX_cynt[e])
   Cyanate [extracellular] <-> Cyanate [boundary]

467. Exchange of 2',3'-Cyclic UMP (EX_23cump[e])
   2,3-cyclic-UMP [extracellular] <-> 2,3-cyclic-UMP [boundary]

468. Exchange of 3'-UMP (EX_3ump[e])
   3-UMP [extracellular] <-> 3-UMP [boundary]

469. Exchange of Kinetensin (EX_CE5786[e])
   kinetensin [extracellular] <-> kinetensin [boundary]

470. Exchange of Kinetensin 1-7 (EX_CE5788[e])
   kinetensin 1-7 [extracellular] <-> kinetensin 1-7 [boundary]

471. Exchange of Kinetensin 1-8 (EX_CE5789[e])
   kinetensin 1-8 [extracellular] <-> kinetensin 1-8 [boundary]

472. Exchange of Neuromedin N (EX_CE5797[e])
   neuromedin N [extracellular] <-> neuromedin N [boundary]

473. Exchange of Neuromedin N (1-4) (EX_CE5798[e])
   neuromedin N(1-4) [extracellular] <-> neuromedin N(1-4) [boundary]

474. Exchange of Kinetensin 1-3 (EX_CE5787[e])
   kinetensin 1-3 [extracellular] <-> kinetensin 1-3 [boundary]

475. Exchange of Kinetensin 4-8 (EX_CE5791[e])
   kinetensin 4-8 [extracellular] <-> kinetensin 4-8 [boundary]

476. Exchange of N-Acetyl-Seryl-Aspartyl-Lysyl-Proline (EX_CE5867[e])
   N-acetyl-seryl-aspartyl-lysyl-proline [extracellular] <-> N-acetyl-seryl-aspartyl-lysyl-proline [boundary]

477. Exchange of N-Acetyl-Seryl-Aspartate (EX_CE5868[e])
   N-acetyl-seryl-aspartate [extracellular] <-> N-acetyl-seryl-aspartate [boundary]

478. Exchange of Lysyl-Proline (EX_CE5869[e])
   lysyl-proline [extracellular] <-> lysyl-proline [boundary]

479. Exchange of Hypochlorous Acid (EX_CE4633[e])
   hypochlorite [extracellular] <-> hypochlorite [boundary]

480. Exchange of Nitryl Chloride (EX_CE4881[e])
   nitryl-chloride [extracellular] <-> nitryl-chloride [boundary]

481. Exchange of Gama-Cehc-Glucuronide (EX_CE5854[e])
   gamma-CEHC-glucuronide [extracellular] <-> gamma-CEHC-glucuronide [boundary]

482. Exchange of Gama-Carboxyethyl-Hydroxychroman (EX_CE1926[e])
   gamma-carboxyethyl-hydroxychroman [extracellular] <-> gamma-carboxyethyl-hydroxychroman [boundary]

483. Exchange of N-Acylsphingosine (EX_crm_hs[e])
   ceramide pool [extracellular] <-> ceramide pool [boundary]

484. Exchange of Alloxan (EX_CE0074[e])
   alloxan [extracellular] <-> alloxan [boundary]

485. Exchange of Alpha-Cehc-Glucuronide (EX_CE5853[e])
   alpha-CEHC-glucuronide [extracellular] <-> alpha-CEHC-glucuronide [boundary]

486. Exchange of 3'-Carboxy-Alpha-Chromanol (EX_CE1925[e])
   3-carboxy-alpha-chromanol [extracellular] <-> 3-carboxy-alpha-chromanol [boundary]

487. Exchange of (5Z, 9E, 14Z)- (8Xi, 11R, 12S)-11, 12-Epoxy-8-Hydroxyicosa-5, 9, 14-Trienoate (EX_C04849[e])
   hepoxilin A3 [extracellular] <-> hepoxilin A3 [boundary]

488. Exchange of Succinyl Carnitine (EX_c4dc[e])
   Succinyl Carnitine [extracellular] <-> Succinyl Carnitine [boundary]

489. Exchange of Docosenoic Acid (C22:1) (EX_doco13ac[e])
   cis-erucic acid [extracellular] <-> cis-erucic acid [boundary]

490. Exchange of Behenic Acid (EX_docosac[e])
   behenic acid [extracellular] <-> behenic acid [boundary]

491. Demand for Taurine (DM_taur[c])
   taurine [cytosol] -> taurine [boundary] Closed in the default model.

492. Demand for Phosphatidylethanolamine, Endoplasmatic Reticulum (DM_pe_hs[r])
   PE-LD pool [endoplasmic reticulum] -> PE-LD pool [boundary] Closed in the default model.

493. Demand for Palmitoyl Coenzyme A (DM_pmtcoa[r])
   palmitoyl-CoA [endoplasmic reticulum] -> palmitoyl-CoA [boundary] Closed in the default model.

494. Exchange of Hydroxy Proline (EX_4hpro[e])
   trans-4-hydroxy-L-proline [extracellular] <-> trans-4-hydroxy-L-proline [boundary]

495. Exchange of Adenosylcobalamin (EX_adpcbl[e])
   cobamide-coenzyme [extracellular] <-> cobamide-coenzyme [boundary]

496. Exchange of Alanylalanine (EX_alaala[e])
   D-Alanyl-D-Alanine [extracellular] <-> D-Alanyl-D-Alanine [boundary]

497. Exchange of Carnosine (EX_carn[e])
   carnosine [extracellular] <-> carnosine [boundary]

498. Exchange of Deoxycholic Acid (EX_dchac[e])
   3alpha,12alpha-dihydroxy-5beta-cholanate [extracellular] <-> 3alpha,12alpha-dihydroxy-5beta-cholanate [boundary]

499. Exchange of Glycylglycine (EX_glygly[e])
   Glycyl-Glycine [extracellular] <-> Glycyl-Glycine [boundary]

500. Exchange of Glycylsarcosine (EX_glysar[e])
   Glycylsarcosine [extracellular] <-> Glycylsarcosine [boundary]

501. Exchange of Leucylglycine (EX_leugly[e])
   Leucyl-Glycine [extracellular] <-> Leucyl-Glycine [boundary]

502. Exchange of Leucylleucine (EX_leuleu[e])
   Leucylleucine [extracellular] <-> Leucylleucine [boundary]

503. Exchange of Taurodeoxycholic Acid (EX_tdechola[e])
   taurodeoxycholate [extracellular] <-> taurodeoxycholate [boundary]

504. Exchange of FMN (EX_fmn[e])
   FMN [extracellular] <-> FMN [boundary]

505. Sink for 5(S)-HPETE (sink_5hpet[c])
   5(S)-HPETE [cytosol] -> 5(S)-HPETE [boundary] Closed in the default model.

506. Demand for Trans-4-Hydroxy-L-Proline (DM_4hrpo)
   trans-4-hydroxy-L-proline [mitochondria] -> trans-4-hydroxy-L-proline [boundary] Closed in the default model.

507. Demand for L-Cystine (DM_Lcystin)
   cystine [cytosol] -> cystine [boundary] Closed in the default model.

508. Demand for Anthranilate (DM_anth)
   anthranilate [cytosol] -> anthranilate [boundary] Closed in the default model.

509. Demand for Folic Aicd (DM_fol)
   folate [cytosol] -> folate [boundary] Closed in the default model.

510. Demand for Nicotinamide (DM_ncam)
   nicotinamide [cytosol] -> nicotinamide [boundary] Closed in the default model.

511. Demand for (R)-Pantothenate (DM_pnto_R)
   pantothenate [cytosol] -> pantothenate [boundary] Closed in the default model.

512. Exchange of S-Adenosyl-L-Homocysteine (EX_ahcys[e])
   SAH [extracellular] <-> SAH [boundary]

513. Exchange of 5-Hydroxyindoleacetate (EX_5hoxindoa[e])
   5-hydroxyindoleacetate [extracellular] <-> 5-hydroxyindoleacetate [boundary]

514. Exchange of Kynurenic Acid (EX_kynate[e])
   4-hydroxy-2-quinolinecarboxylic acid [extracellular] <-> 4-hydroxy-2-quinolinecarboxylic acid [boundary]

515. Exchange of L-Kynurenine (EX_Lkynr[e])
   kynurenine [extracellular] <-> kynurenine [boundary]

516. Exchange of Quinolinic Acid (EX_quln[e])
   quinolinate [extracellular] <-> quinolinate [boundary]

517. Exchange (EX_udpglcur[e])
   UDP-glucuronate [extracellular] <-> UDP-glucuronate [boundary]

518. Exchange (EX_hLkynr[e])
   3-hydroxy-L-kynurenine [extracellular] <-> 3-hydroxy-L-kynurenine [boundary]

519. Exchange of O-Acetylcarnitine (EX_acrn[e])
   O-acetylcarnitine [extracellular] <-> O-acetylcarnitine [boundary]

520. Exchange of O-Propanoylcarnitine (EX_pcrn[e])
   O-propanoylcarnitine [extracellular] <-> O-propanoylcarnitine [boundary]

521. Exchange of 6Z,9Z-Octadecadienoylcarnitine (EX_lneldccrn[e])
   (6Z,9Z)-octadecadienoylcarnitine [extracellular] <-> (6Z,9Z)-octadecadienoylcarnitine [boundary]

522. Exchange of L-Oleoylcarnitine (EX_odecrn[e])
   octadecenoylcarnitine(5) [extracellular] <-> octadecenoylcarnitine(5) [boundary]

523. Exchange of O-Octadecanoyl-R-Carnitine (EX_stcrn[e])
   stearoylcarnitine [extracellular] <-> stearoylcarnitine [boundary]

524. Exchange of L-Palmitoylcarnitine (EX_pmtcrn[e])
   L-palmitoylcarnitine [extracellular] <-> L-palmitoylcarnitine [boundary]

525. Exchange of Palmitoleoyl-Carnitine (EX_hdcecrn[e])
   palmitoleoyl-carnitine [extracellular] <-> palmitoleoyl-carnitine [boundary]

526. Demand for  Ascorbic Acid (DM_ascb_L[c])
   ascorbate [cytosol] -> ascorbate [boundary] Closed in the default model.

527. Exchange of 12-Hydroperoxyeicosa-5, 8, 10, 14-Tetraenoate (EX_12HPET[e])
   12(S)-HPETE [extracellular] <-> 12(S)-HPETE [boundary]

528. Exchange of S-Adenosyl-L-Methionine (EX_amet[e])
   SAM [extracellular] <-> SAM [boundary]

529. Exchange of O-Arachidonoyl Ethanolamine (EX_aracheth[e])
   O-Arachidonoyl Ethanolamine [extracellular] <-> O-Arachidonoyl Ethanolamine [boundary]

530. Exchange of N-Acetylmethionine (EX_C02712[e])
   N-acetylmethionine [extracellular] <-> N-acetylmethionine [boundary]

531. Transport of 5Beta-Cholestane-3Alpha, 7Alpha, 12Alpha, 24S, 25-Pentol, ABC Transport (EX_CE1273[e])
   5beta-cholestane-3alpha,7alpha,12alpha,24s,25-pentol [extracellular] <-> 5beta-cholestane-3alpha,7alpha,12alpha,24s,25-pentol [boundary]

532. Exchange of 15-Hydroxy- (8Z, 11Z, 13E)-Eicosatrienoate (EX_CE2537[e])
   15(S)-HETrE [extracellular] <-> 15(S)-HETrE [boundary]

533. Exchange of C12:0-Ethanolamide, Didecanoyl Ethanolamide (EX_didecaeth[e])
   C12:0-Ethanolamide, Didecanoyl Ethanolamide [extracellular] <-> C12:0-Ethanolamide, Didecanoyl Ethanolamide [boundary]

534. Exchange of Dihomo-Gamma-Linolenoyl Ethanolamide (EX_diholineth[e])
   Dihomo-Gamma-Linolenoyl Ethanolamide [extracellular] <-> Dihomo-Gamma-Linolenoyl Ethanolamide [boundary]

535. Exchange of Docosahexaenoyl Ethanolamide (EX_docohxeth[e])
   Docosahexaenoyl Ethanolamide [extracellular] <-> Docosahexaenoyl Ethanolamide [boundary]

536. Exchange of Docosatetraenoyl Ethanolamide (22:4, Delta 7, 10, 13, 16) (EX_docteteth[e])
   Docosatetraenoyl Ethanolamide (22:4, Delta 7, 10, 13, 16) [extracellular] <-> Docosatetraenoyl Ethanolamide (22:4, Delta 7, 10, 13, 16) [boundary]

537. Exchange of Heptadecanoyl Thanolamide (C17:0) (EX_hepdeceth[e])
   Heptadecanoyl Thanolamide (C17:0) [extracellular] <-> Heptadecanoyl Thanolamide (C17:0) [boundary]

538. Exchange of Hexadecenoyl Ethanolamide, C16:1-Ethanolamide (Delta 9) (EX_hexdeceeth[e])
   Hexadecenoyl Ethanolamide, C16:1-Ethanolamide (Delta 9) [extracellular] <-> Hexadecenoyl Ethanolamide, C16:1-Ethanolamide (Delta 9) [boundary]

539. Exchange of Hexanoate (EX_hxcoa[e])
   hexanoyl-CoA [extracellular] <-> hexanoyl-CoA [boundary]

540. Exchange of Linoleoyl Ethanolamide (EX_lineth[e])
   Linoleoyl Ethanolamide [extracellular] <-> Linoleoyl Ethanolamide [boundary]

541. Exchange of L-Pipecolic Acid (EX_Lpipecol[e])
   L-pipecolate [extracellular] <-> L-pipecolate [boundary]

542. Exchange of Oleoyl Ethanolamide (EX_oleth[e])
   Oleoyl Ethanolamide [extracellular] <-> Oleoyl Ethanolamide [boundary]

543. Exchange of 2-Linoleoylglycerophosphocholine (EX_pchol2linl_hs[e])
   2-Linoleoylglycerophosphocholine [extracellular] <-> 2-Linoleoylglycerophosphocholine [boundary]

544. Exchange of 2-Oleoylglycerophosphocholine (EX_pchol2ole_hs[e])
   2-Oleoylglycerophosphocholine [extracellular] <-> 2-Oleoylglycerophosphocholine [boundary]

545. Exchange of 2-Stearoylglycerophosphocholine (EX_pchol2ste_hs[e])
   2-Stearoylglycerophosphocholine [extracellular] <-> 2-Stearoylglycerophosphocholine [boundary]

546. Exchange of 1-Arachidonoyl-Glycero-3-Phosphocholine (EX_pcholar_hs[e])
   1-Arachidonoyl-Glycero-3-Phosphocholine [extracellular] <-> 1-Arachidonoyl-Glycero-3-Phosphocholine [boundary]

547. Exchange of 1-Docosahexaenoylglycerophosphocholine (EX_pcholdoc_hs[e])
   1-Docosahexaenoylglycerophosphocholine [extracellular] <-> 1-Docosahexaenoylglycerophosphocholine [boundary]

548. Exchange of 1-Eicosadienoylglycerophosphocholine (Delta 11, 14) (EX_pcholeic_hs[e])
   1-Eicosadienoylglycerophosphocholine (Delta 11,14) [extracellular] <-> 1-Eicosadienoylglycerophosphocholine (Delta 11,14) [boundary]

549. Exchange of 1-Eicosatrienoylglycerophosphocholine (Delta 11, 14, 17) (EX_pcholet_hs[e])
   1-Eicosatrienoylglycerophosphocholine (Delta 11, 14, 17) [extracellular] <-> 1-Eicosatrienoylglycerophosphocholine (Delta 11, 14, 17) [boundary]

550. Exchange of 1-Heptadecanoylglycerophosphocholine (EX_pcholhep_hs[e])
   1-Heptadecanoylglycerophosphocholine [extracellular] <-> 1-Heptadecanoylglycerophosphocholine [boundary]

551. Exchange of 1-Linoleoylglycerophosphocholine (Delta 9, 12) (EX_pchollinl_hs[e])
   1-Linoleoylglycerophosphocholine (Delta 9,12) [extracellular] <-> 1-Linoleoylglycerophosphocholine (Delta 9,12) [boundary]

552. Exchange of 1-Myristoylglycerophosphocholine (EX_pcholmyr_hs[e])
   1-Myristoylglycerophosphocholine [extracellular] <-> 1-Myristoylglycerophosphocholine [boundary]

553. Exchange of 1-Pentadecanoylglycerophosphocholine, Sn1-Lpc (15:0) (EX_pcholn15_hs[e])
   1-Pentadecanoylglycerophosphocholine, Sn1-Lpc (15:0) [extracellular] <-> 1-Pentadecanoylglycerophosphocholine, Sn1-Lpc (15:0) [boundary]

554. Exchange of 1-Octadeca-Trienoylglycerophosphocholine, Sn1-Lpc (18:3, Delta 9, 12, 15) (EX_pcholn183_hs[e])
   1-Octadeca-Trienoylglycerophosphocholine, Sn1-Lpc (18:3, Delta 9, 12, 15) [extracellular] <-> 1-Octadeca-Trienoylglycerophosphocholine, Sn1-Lpc (18:3, Delta 9, 12, 15) [boundary]

555. Exchange of 1-Octadeca-Trienoylglycerophosphocholine, Sn1-Lpc (18:3, Delta 6, 9, 12) (EX_pcholn1836_hs[e])
   1-Octadeca-Trienoylglycerophosphocholine, Sn1-Lpc (18:3, Delta 6, 9, 12) [extracellular] <-> 1-Octadeca-Trienoylglycerophosphocholine, Sn1-Lpc (18:3, Delta 6, 9, 12) [boundary]

556. Exchange of 1-NoNADecanoylglycerophosphocholine, Sn1-Lpc (19:0) (EX_pcholn19_hs[e])
   1-Nonadecanoylglycerophosphocholine, Sn1-Lpc (19:0) [extracellular] <-> 1-Nonadecanoylglycerophosphocholine, Sn1-Lpc (19:0) [boundary]

557. Exchange of 1-Eicosenoylglycerophosphocholine (Delta 11) , Sn1-Lpc (20:1) (EX_pcholn201_hs[e])
   1-Eicosenoylglycerophosphocholine (Delta 11) ,Sn1-Lpc (20:1) [extracellular] <-> 1-Eicosenoylglycerophosphocholine (Delta 11) ,Sn1-Lpc (20:1) [boundary]

558. Exchange of 1-Dihomo-Linolenoylglycerophosphocholine (20:3, Delta 8, 11, 14), Lysopc A C20:3 (EX_pcholn203_hs[e])
   1-Dihomo-Linolenoylglycerophosphocholine (20:3, Delta 8, 11, 14), Lysopc A C20:3 [extracellular] <-> 1-Dihomo-Linolenoylglycerophosphocholine (20:3, Delta 8, 11, 14), Lysopc A C20:3 [boundary]

559. Exchange of 1-Eicosatetraenoylglycerophosphocholine (Delta 8, 11, 14, 17), Sn1-Lpc (20:4) (EX_pcholn204_hs[e])
   1-Eicosatetraenoylglycerophosphocholine (Delta 8, 11, 14, 17), Sn1-Lpc (20:4) [extracellular] <-> 1-Eicosatetraenoylglycerophosphocholine (Delta 8, 11, 14, 17), Sn1-Lpc (20:4) [boundary]

560. Exchange of 1-Eicosapentenoylglycerophosphocholine (Delta 5, 8, 11, 14, 17), Sn1-Lpc (20:5) (EX_pcholn205_hs[e])
   1-Eicosapentenoylglycerophosphocholine (Delta 5, 8, 11, 14, 17), Sn1-Lpc (20:5) [extracellular] <-> 1-Eicosapentenoylglycerophosphocholine (Delta 5, 8, 11, 14, 17), Sn1-Lpc (20:5) [boundary]

561. Exchange of 1-Docosatetraenoylglycerophosphocholine (Delta 7, 10, 13, 16), Sn1-Lpc (22:4) (EX_pcholn224_hs[e])
   1-Docosatetraenoylglycerophosphocholine (Delta 7, 10, 13, 16), Sn1-Lpc (22:4) [extracellular] <-> 1-Docosatetraenoylglycerophosphocholine (Delta 7, 10, 13, 16), Sn1-Lpc (22:4) [boundary]